One subsystem of AGORA2 Salmonella enterica subsp enterica serovar Montevideo str CT 02035327, a genome-scale metabolic model of Salmonella enterica subsp enterica serovar Montevideo str CT 02035327, version 2.01: 9 reactions and 13 genes.

1. glutamate racemase, EC 5.1.1.3
   D-Glutamate <=> L-glutamate  (cytosol)
   Genes: 882862.3.853.peg
   MetaNetX MNXR31606

2. L-Alanine Transaminase, EC 2.6.1.2
   2-Oxoglutarate + L-alanine <=> L-glutamate + Pyruvate  (cytosol)
   Genes: 882862.3.1549.peg
   Rhea 19456; KEGG R00258; MetaNetX MNXR95698

3. Glutamine Synthetase, EC 6.3.1.2
   ATP + L-glutamate + Ammonium => ADP + L-glutamine + H+ + phosphate  (cytosol)
   Genes: 882862.3.733_18.peg
   Rhea 16172; KEGG R00253; MetaNetX MNXR100024

4. glutaminase, EC 1.4.1.13, 1.4.7.1, 3.5.1.2, 3.5.1.38, 4.3.3.6, 6.3.4.2, 6.3.5.2, 6.3.5.4, 6.3.5.5
   L-glutamine + H2O => L-glutamate + Ammonium  (cytosol)
   Genes: 882862.3.610.peg
   Rhea 15892; KEGG R00256; MetaNetX MNXR100030

5. L-Glutamate:NADP+ oxidoreductase (transaminating), EC 1.4.1.13
   2 L-glutamate + NADP+ <=> 2-Oxoglutarate + L-glutamine + H+ + NADPH  (cytosol)
   Genes: (SEEM5327_RS28190 or SEEM5327_RS25325 or SEEM5327_RS44255) and SEEM5327_RS28195
   MetaNetX MNXR31609

6. 4-aminobutyrate transaminase, EC 2.6.1.19
   4-Aminobutanoate + 2-Oxoglutarate => L-glutamate + Succinic semialdehyde  (cytosol)
   Genes: SEEM5327_RS43840

7. glutamate synthase (NADH2), EC 1.4.1.13
   2-Oxoglutarate + L-glutamine + H+ + NADH => 2 L-glutamate + NAD+  (cytosol)
   Genes: 882862.3.410_2.peg or 882862.3.993_2.peg or 882862.3.994_1.peg
   MetaNetX MNXR31608

8. 1-pyrroline-5-carboxylate dehydrogenase, EC 1.5.1.12
   1-Pyrroline-5-carboxylate + 2 H2O + NAD+ => L-glutamate + H+ + NADH  (cytosol)
   Genes: SEEM5327_RS29735
   MetaNetX MNXR69619

9. 1-pyrroline-5-carboxylate dehydrogenase, EC 1.5.1.12
   L-Glutamate 5-semialdehyde + H2O + NAD+ => L-glutamate + 2 H+ + NADH  (cytosol)
   Genes: SEEM5327_RS29735
   MetaNetX MNXR32297

Subsystem: Glutamate metabolism